A KEGG organism pathway
Organism: Amycolatopsis sp. FBCC-B4732 (Prokaryotes > Bacteria > Actinomycetota > Amycolatopsis)
Projected from a reference pathway through KEGG orthologs, so not all of it need apply to this organism.
Only part of this genome's gene assignments is listed here.

## Reaction sequence 1
(1) Pyruvate => (S)-2-Acetolactate. (S)-2-Acetolactate + CO2 <=> 2 Pyruvate (R00226, EC 2.2.1.6). Catalysed by acetolactate synthase I/II/III large subunit: MUY14_45020; acetolactate synthase I/III small subunit: ilvN (MUY14_28035).
(2) (S)-2-Acetolactate <=> 3-Hydroxy-3-methyl-2-oxobutanoic acid (R05071, EC 1.1.1.86). Catalysed by ketol-acid reductoisomerase: ilvC (MUY14_28030).
(3) 3-Hydroxy-3-methyl-2-oxobutanoic acid => (R)-2,3-Dihydroxy-3-methylbutanoate. (R)-2,3-Dihydroxy-3-methylbutanoate + NADP+ <=> 3-Hydroxy-3-methyl-2-oxobutanoic acid + NADPH + H+ (R04440, EC 1.1.1.86). Catalysed by ketol-acid reductoisomerase: ilvC.
  Alternative to steps 2-3: (S)-2-Acetolactate => (R)-2,3-Dihydroxy-3-methylbutanoate. (R)-2,3-Dihydroxy-3-methylbutanoate + NADP+ <=> (S)-2-Acetolactate + NADPH + H+ (R04439, EC 1.1.1.86). Catalysed by ketol-acid reductoisomerase: ilvC.
(4) (R)-2,3-Dihydroxy-3-methylbutanoate => 3-Methyl-2-oxobutanoic acid. (R)-2,3-Dihydroxy-3-methylbutanoate <=> 3-Methyl-2-oxobutanoic acid + H2O (R04441, EC 4.2.1.9). Catalysed by dihydroxy-acid dehydratase: ilvD (MUY14_00305), ilvD (MUY14_28050).
(5) 3-Methyl-2-oxobutanoic acid <=> L-Valine. L-Valine + 2-Oxoglutarate <=> 3-Methyl-2-oxobutanoic acid + L-Glutamate (R01214, EC 2.6.1.42). Catalysed by branched-chain amino acid aminotransferase: MUY14_25565.
(6) New starting compound: 2-Oxobutanoate => (S)-2-Aceto-2-hydroxybutanoate. Pyruvate + 2-Oxobutanoate <=> (S)-2-Aceto-2-hydroxybutanoate + CO2 (R08648, EC 2.2.1.6). Catalysed by acetolactate synthase I/II/III large subunit: MUY14_45020; acetolactate synthase I/III small subunit: ilvN.
(7) (S)-2-Aceto-2-hydroxybutanoate <=> (R)-3-Hydroxy-3-methyl-2-oxopentanoate (R05069, EC 1.1.1.86). Catalysed by ketol-acid reductoisomerase: ilvC.
(8) (R)-3-Hydroxy-3-methyl-2-oxopentanoate => (R)-2,3-Dihydroxy-3-methylpentanoate. (R)-2,3-Dihydroxy-3-methylpentanoate + NADP+ <=> (R)-3-Hydroxy-3-methyl-2-oxopentanoate + NADPH + H+ (R05068, EC 1.1.1.86). Catalysed by ketol-acid reductoisomerase: ilvC.
(9) (R)-2,3-Dihydroxy-3-methylpentanoate => (S)-3-Methyl-2-oxopentanoic acid. (R)-2,3-Dihydroxy-3-methylpentanoate <=> (S)-3-Methyl-2-oxopentanoic acid + H2O (R05070, EC 4.2.1.9). Catalysed by dihydroxy-acid dehydratase: ilvD.
(10) (S)-3-Methyl-2-oxopentanoic acid <=> L-Isoleucine. L-Isoleucine + 2-Oxoglutarate <=> (S)-3-Methyl-2-oxopentanoic acid + L-Glutamate (R02199, EC 2.6.1.42). Catalysed by branched-chain amino acid aminotransferase: MUY14_25565.

## Reaction sequence 2 (genes listed for only part of it)
(1) L-Aspartate => 4-Phospho-L-aspartate. ATP + L-Aspartate <=> ADP + 4-Phospho-L-aspartate (R00480, EC 2.7.2.4). Catalysed by aspartate kinase: MUY14_39310.
(2) 4-Phospho-L-aspartate => L-Aspartate 4-semialdehyde. L-Aspartate 4-semialdehyde + Orthophosphate + NADP+ <=> 4-Phospho-L-aspartate + NADPH + H+ (R02291, EC 1.2.1.11). Catalysed by aspartate-semialdehyde dehydrogenase: MUY14_39315.
(3) L-Aspartate 4-semialdehyde => L-Homoserine. L-Homoserine + NAD+ <=> L-Aspartate 4-semialdehyde + NADH + H+ (R01773, EC 1.1.1.3). Catalysed by homoserine dehydrogenase: MUY14_45205. Alternatively: L-Homoserine + NADP+ <=> L-Aspartate 4-semialdehyde + NADPH + H+ (R01775, EC 1.1.1.3). Catalysed by homoserine dehydrogenase: MUY14_45205.
(4) L-Homoserine => O-Succinyl-L-homoserine. Succinyl-CoA + L-Homoserine <=> CoA + O-Succinyl-L-homoserine (R01777, EC 2.3.1.46). Catalysed by homoserine O-acetyltransferase/O-succinyltransferase: MUY14_44650.
(5) O-Succinyl-L-homoserine => L-Cystathionine. O-Succinyl-L-homoserine + L-Cysteine <=> L-Cystathionine + Succinate (R03260, EC 2.5.1.48). Catalysed by cystathionine gamma-synthase: MUY14_36345, MUY14_43695.
(6) From the product of step 3: L-Homoserine => O-Phospho-L-homoserine. ATP + L-Homoserine <=> ADP + O-Phospho-L-homoserine (R01771, EC 2.7.1.39). Catalysed by homoserine kinase: thrB (MUY14_45215).
(7) O-Phospho-L-homoserine => L-Cystathionine. Reaction R13363.
(8) L-Cystathionine => L-Homocysteine. L-Cystathionine + H2O <=> L-Homocysteine + Ammonia + Pyruvate (R01286, EC 4.4.1.13). Catalysed by cysteine-S-conjugate beta-lyase: MUY14_02440.
(9) L-Homocysteine => L-Methionine. 5-Methyltetrahydrofolate + L-Homocysteine <=> Tetrahydrofolate + L-Methionine (R00946, EC 2.1.1.13). Catalysed by 5-methyltetrahydrofolate--homocysteine methyltransferase: metH (MUY14_11700), metH (MUY14_13030). Alternatively: 5-Methyltetrahydropteroyltri-L-glutamate + L-Homocysteine <=> Tetrahydropteroyltri-L-glutamate + L-Methionine (R04405, EC 2.1.1.14). Catalysed by 5-methyltetrahydropteroyltriglutamate--homocysteine methyltransferase: metE (MUY14_21860).

## Reaction sequence 3 (genes listed for only part of it)
(1) L-Aspartate => 4-Phospho-L-aspartate. Reaction R00480 (MUY14_39310), as in step 1 of reaction sequence 2.
(2) 4-Phospho-L-aspartate => L-Aspartate 4-semialdehyde. Reaction R02291 (MUY14_39315), as in step 2 of reaction sequence 2.
(3) L-Aspartate 4-semialdehyde => (2S,4S)-4-Hydroxy-2,3,4,5-tetrahydrodipicolinate. Reaction R10147.
(4) (2S,4S)-4-Hydroxy-2,3,4,5-tetrahydrodipicolinate => 2,3,4,5-Tetrahydrodipicolinate. 2,3,4,5-Tetrahydrodipicolinate + NAD+ + H2O <=> (2S,4S)-4-Hydroxy-2,3,4,5-tetrahydrodipicolinate + NADH + H+ (R04198, EC 1.17.1.8). Catalysed by 4-hydroxy-tetrahydrodipicolinate reductase: dapB (MUY14_04555). Alternatively: 2,3,4,5-Tetrahydrodipicolinate + NADP+ + H2O <=> (2S,4S)-4-Hydroxy-2,3,4,5-tetrahydrodipicolinate + NADPH + H+ (R04199, EC 1.17.1.8). Catalysed by 4-hydroxy-tetrahydrodipicolinate reductase: dapB.
(5) 2,3,4,5-Tetrahydrodipicolinate => N-Succinyl-2-L-amino-6-oxoheptanedioate. Succinyl-CoA + 2,3,4,5-Tetrahydrodipicolinate + H2O <=> CoA + N-Succinyl-2-L-amino-6-oxoheptanedioate (R04365, EC 2.3.1.117). Catalysed by 2,3,4,5-tetrahydropyridine-2,6-dicarboxylate N-succinyltransferase: dapD (MUY14_31635).
(6) N-Succinyl-2-L-amino-6-oxoheptanedioate => N-Succinyl-LL-2,6-diaminoheptanedioate. Reaction R04475.
(7) N-Succinyl-LL-2,6-diaminoheptanedioate => LL-2,6-Diaminoheptanedioate. N-Succinyl-LL-2,6-diaminoheptanedioate + H2O <=> Succinate + LL-2,6-Diaminoheptanedioate (R02734, EC 3.5.1.18). Catalysed by succinyl-diaminopimelate desuccinylase: dapE (MUY14_31625).
(8) LL-2,6-Diaminoheptanedioate <=> meso-2,6-Diaminoheptanedioate (R02735, EC 5.1.1.7). Catalysed by diaminopimelate epimerase: dapF (MUY14_24550).
(9) meso-2,6-Diaminoheptanedioate => L-Lysine. meso-2,6-Diaminoheptanedioate <=> L-Lysine + CO2 (R00451, EC 4.1.1.20). Catalysed by diaminopimelate decarboxylase: MUY14_10545, lysA (MUY14_38765).

## Reaction sequence 4 (genes listed for only part of it)
(1) 5-Phospho-alpha-D-ribose 1-diphosphate => 1-(5-Phospho-D-ribosyl)-ATP. 1-(5-Phospho-D-ribosyl)-ATP + Diphosphate <=> ATP + 5-Phospho-alpha-D-ribose 1-diphosphate (R01071, EC 2.4.2.17). Catalysed by ATP phosphoribosyltransferase: hisG (MUY14_13055).
(2) 1-(5-Phospho-D-ribosyl)-ATP => Phosphoribosyl-AMP. Reaction R04035.
(3) Phosphoribosyl-AMP => 5-(5-Phospho-D-ribosylaminoformimino)-1-(5-phosphoribosyl)-imidazole-4-carboxamide. Phosphoribosyl-AMP + H2O <=> 5-(5-Phospho-D-ribosylaminoformimino)-1-(5-phosphoribosyl)-imidazole-4-carboxamide (R04037, EC 3.5.4.19). Catalysed by phosphoribosyl-AMP cyclohydrolase: hisI (MUY14_25020).
(4) 5-(5-Phospho-D-ribosylaminoformimino)-1-(5-phosphoribosyl)-imidazole-4-carboxamide <=> N-(5'-Phospho-D-1'-ribulosylformimino)-5-amino-1-(5''-phospho-D-ribosyl)-4-imidazolecarboxamide (R04640, EC 5.3.1.16). Catalysed by phosphoribosyl isomerase A: priA (MUY14_25105).
(5) N-(5'-Phospho-D-1'-ribulosylformimino)-5-amino-1-(5''-phospho-D-ribosyl)-4-imidazolecarboxamide => D-erythro-1-(Imidazol-4-yl)glycerol 3-phosphate. N-(5'-Phospho-D-1'-ribulosylformimino)-5-amino-1-(5''-phospho-D-ribosyl)-4-imidazolecarboxamide + L-Glutamine <=> D-erythro-1-(Imidazol-4-yl)glycerol 3-phosphate + 1-(5'-Phosphoribosyl)-5-amino-4-imidazolecarboxamide + L-Glutamate (R04558, EC 4.3.2.10). Catalysed by imidazole glycerol-phosphate synthase subunit HisF: hisF (MUY14_25030); imidazole glycerol-phosphate synthase subunit HisH: hisH (MUY14_25110).
(6) D-erythro-1-(Imidazol-4-yl)glycerol 3-phosphate => 3-(Imidazol-4-yl)-2-oxopropyl phosphate. D-erythro-1-(Imidazol-4-yl)glycerol 3-phosphate <=> 3-(Imidazol-4-yl)-2-oxopropyl phosphate + H2O (R03457, EC 4.2.1.19). Catalysed by imidazoleglycerol-phosphate dehydratase: hisB (MUY14_25175).
(7) 3-(Imidazol-4-yl)-2-oxopropyl phosphate => L-Histidinol phosphate. L-Histidinol phosphate + 2-Oxoglutarate <=> 3-(Imidazol-4-yl)-2-oxopropyl phosphate + L-Glutamate (R03243, EC 2.6.1.9). Catalysed by histidinol-phosphate aminotransferase: cobC (MUY14_01290), MUY14_25180, hisC (MUY14_35205).
(8) L-Histidinol phosphate => L-Histidinol. L-Histidinol phosphate + H2O <=> L-Histidinol + Orthophosphate (R03013, EC 3.1.3.15). Catalysed by histidinol-phosphatase: hisN (MUY14_31915).
(9) L-Histidinol => L-Histidinal. L-Histidinol + NAD+ <=> L-Histidinal + NADH + H+ (R03012, EC 1.1.1.23). Catalysed by histidinol dehydrogenase: hisD (MUY14_25185).
(10) L-Histidinal => L-Histidine. L-Histidinal + H2O + NAD+ <=> L-Histidine + NADH + H+ (R01163, EC 1.1.1.23). Catalysed by histidinol dehydrogenase: hisD.

## Reaction sequence 5
(1) Glycerone phosphate <=> D-Glyceraldehyde 3-phosphate. D-Glyceraldehyde 3-phosphate <=> Glycerone phosphate (R01015, EC 5.3.1.1). Catalysed by triosephosphate isomerase (TIM): tpiA (MUY14_22235).
(2) D-Glyceraldehyde 3-phosphate <=> 3-Phospho-D-glyceroyl phosphate. D-Glyceraldehyde 3-phosphate + Orthophosphate + NAD+ <=> 3-Phospho-D-glyceroyl phosphate + NADH + H+ (R01061, EC 1.2.1.12). Catalysed by glyceraldehyde 3-phosphate dehydrogenase (phosphorylating): gap (MUY14_08620), gap (MUY14_22245).
(3) 3-Phospho-D-glyceroyl phosphate <=> 3-Phospho-D-glycerate. ATP + 3-Phospho-D-glycerate <=> ADP + 3-Phospho-D-glyceroyl phosphate (R01512, EC 2.7.2.3). Catalysed by phosphoglycerate kinase: MUY14_22240.
(4) 3-Phospho-D-glycerate <=> 2-Phospho-D-glycerate. 2-Phospho-D-glycerate <=> 3-Phospho-D-glycerate (R01518, EC 5.4.2.11). Catalysed by 2,3-bisphosphoglycerate-dependent phosphoglycerate mutase: MUY14_34310.
(5) 2-Phospho-D-glycerate <=> Phosphoenolpyruvate. 2-Phospho-D-glycerate <=> Phosphoenolpyruvate + H2O (R00658, EC 4.2.1.11). Catalysed by enolase 1/2/3: eno (MUY14_10610), eno (MUY14_20745), eno (MUY14_42810).
(6) Phosphoenolpyruvate => Pyruvate. ATP + Pyruvate <=> ADP + Phosphoenolpyruvate (R00200, EC 2.7.1.40). Catalysed by pyruvate kinase: pyk (MUY14_24110).

## Reaction sequence 6 (genes listed for only part of it)
(1) L-Glutamate => N-Acetyl-L-glutamate. Acetyl-CoA + L-Glutamate <=> CoA + N-Acetyl-L-glutamate (R00259, EC 2.3.1.1). Catalysed by glutamate N-acetyltransferase / amino-acid N-acetyltransferase: argJ (MUY14_05675).
(2) N-Acetyl-L-glutamate => N-Acetyl-L-glutamate 5-phosphate. ATP + N-Acetyl-L-glutamate <=> ADP + N-Acetyl-L-glutamate 5-phosphate (R02649, EC 2.7.2.8). Catalysed by acetylglutamate kinase: argB (MUY14_05680).
(3) N-Acetyl-L-glutamate 5-phosphate => N-Acetyl-L-glutamate 5-semialdehyde. N-Acetyl-L-glutamate 5-semialdehyde + Orthophosphate + NADP+ <=> N-Acetyl-L-glutamate 5-phosphate + NADPH + H+ (R03443, EC 1.2.1.38). Catalysed by N-acetyl-gamma-glutamyl-phosphate reductase: argC (MUY14_05670).
(4) N-Acetyl-L-glutamate 5-semialdehyde => N-Acetylornithine. Reaction R02283.
(5) N-Acetylornithine => L-Ornithine. N-Acetylornithine + L-Glutamate <=> L-Ornithine + N-Acetyl-L-glutamate (R02282, EC 2.3.1.35). Catalysed by glutamate N-acetyltransferase / amino-acid N-acetyltransferase: argJ.

## Reaction sequence 7 (genes listed for only part of it)
(1) D-Fructose 6-phosphate + D-Glyceraldehyde 3-phosphate <=> D-Erythrose 4-phosphate + D-Xylulose 5-phosphate (R01067, EC 2.2.1.1). Catalysed by transketolase: tkt (MUY14_22180).
(2) D-Erythrose 4-phosphate + D-Fructose 6-phosphate <=> Sedoheptulose 7-phosphate + D-Glyceraldehyde 3-phosphate. Sedoheptulose 7-phosphate + D-Glyceraldehyde 3-phosphate <=> D-Erythrose 4-phosphate + D-Fructose 6-phosphate (R08575, EC 2.2.1.2). Catalysed by transaldolase: tal (MUY14_22185).
(3) Sedoheptulose 7-phosphate + D-Glyceraldehyde 3-phosphate <=> D-Ribose 5-phosphate + D-Xylulose 5-phosphate (R01641, EC 2.2.1.1). Catalysed by transketolase: tkt.
(4) D-Xylulose 5-phosphate <=> D-Ribulose 5-phosphate. D-Ribulose 5-phosphate <=> D-Xylulose 5-phosphate (R01529, EC 5.1.3.1). Catalysed by ribulose-phosphate 3-epimerase: rpe (MUY14_22380).
(5) D-Ribulose 5-phosphate <=> D-Ribose 5-phosphate. Reaction R01056.

## Reaction sequence 8
(1) 3-Phospho-D-glycerate <=> 3-Phosphonooxypyruvate. 3-Phospho-D-glycerate + NAD+ <=> 3-Phosphonooxypyruvate + NADH + H+ (R01513, EC 1.1.1.95). Catalysed by D-3-phosphoglycerate dehydrogenase / 2-oxoglutarate reductase: serA (MUY14_27995).
(2) 3-Phosphonooxypyruvate <=> O-Phospho-L-serine. O-Phospho-L-serine + 2-Oxoglutarate <=> 3-Phosphonooxypyruvate + L-Glutamate (R04173, EC 2.6.1.52). Catalysed by phosphoserine aminotransferase: serC (MUY14_41470).
(3) O-Phospho-L-serine => L-Serine. O-Phospho-L-serine + H2O <=> L-Serine + Orthophosphate (R00582, EC 3.1.3.3). Catalysed by phosphoserine phosphatase: serB (MUY14_45575).

## Reaction sequence 9
(1) Oxaloacetate + Acetyl-CoA => Citrate. Citrate + CoA <=> Acetyl-CoA + H2O + Oxaloacetate (R00351, EC 2.3.3.1). Catalysed by citrate synthase: MUY14_13330, MUY14_41520, MUY14_41635.
(2) Citrate => Isocitrate. Citrate <=> cis-Aconitate + H2O (R01325, EC 4.2.1.3). Catalysed by aconitate hydratase: MUY14_12840. Then: Isocitrate <=> cis-Aconitate + H2O (R01900, EC 4.2.1.3). Catalysed by aconitate hydratase: MUY14_12840. Alternatively: Citrate <=> Isocitrate (R01324, EC 4.2.1.3). Catalysed by aconitate hydratase: MUY14_12840.
(3) Isocitrate => 2-Oxoglutarate. Isocitrate + NADP+ <=> Oxalosuccinate + NADPH + H+ (R01899, EC 1.1.1.42). Catalysed by isocitrate dehydrogenase: MUY14_32640. Then: Oxalosuccinate <=> 2-Oxoglutarate + CO2 (R00268, EC 1.1.1.42). Catalysed by isocitrate dehydrogenase: MUY14_32640. Alternatively: Isocitrate + NADP+ <=> 2-Oxoglutarate + CO2 + NADPH + H+ (R00267, EC 1.1.1.42). Catalysed by isocitrate dehydrogenase: MUY14_32640.

## Reaction sequence 10
(1) Carbamoyl phosphate + L-Ornithine => L-Citrulline. Carbamoyl phosphate + L-Ornithine <=> Orthophosphate + L-Citrulline (R01398, EC 2.1.3.3). Catalysed by ornithine carbamoyltransferase: argF (MUY14_05690).
(2) L-Citrulline + L-Aspartate => N-(L-Arginino)succinate. ATP + L-Citrulline + L-Aspartate <=> AMP + Diphosphate + N-(L-Arginino)succinate (R01954, EC 6.3.4.5). Catalysed by argininosuccinate synthase: argG (MUY14_15280).
(3) N-(L-Arginino)succinate => L-Arginine + Fumarate. N-(L-Arginino)succinate <=> Fumarate + L-Arginine (R01086, EC 4.3.2.1). Catalysed by argininosuccinate lyase: argH (MUY14_05705), MUY14_15675.

## Reaction sequence 11 (genes listed for only part of it)
(1) L-Glutamate => L-Glutamyl 5-phosphate. ATP + L-Glutamate <=> ADP + L-Glutamyl 5-phosphate (R00239, EC 2.7.2.11). Catalysed by glutamate 5-kinase: proB (MUY14_03445).
(2) L-Glutamyl 5-phosphate => L-Glutamate 5-semialdehyde. Reaction R03313.
(3) L-Glutamate 5-semialdehyde => (S)-1-Pyrroline-5-carboxylate. L-Glutamate 5-semialdehyde <=> (S)-1-Pyrroline-5-carboxylate + H2O (R03314). Non-enzymatic.
(4) (S)-1-Pyrroline-5-carboxylate => L-Proline. L-Proline + NADP+ <=> (S)-1-Pyrroline-5-carboxylate + NADPH + H+ (R01251, EC 1.5.1.2). Catalysed by pyrroline-5-carboxylate reductase: proC (MUY14_34260).

## Reaction sequence 12 (genes listed for only part of it)
(1) Phosphoenolpyruvate + D-Erythrose 4-phosphate => 2-Dehydro-3-deoxy-D-arabino-heptonate 7-phosphate. Phosphoenolpyruvate + D-Erythrose 4-phosphate + H2O <=> 2-Dehydro-3-deoxy-D-arabino-heptonate 7-phosphate + Orthophosphate (R01826, EC 2.5.1.54). Catalysed by 3-deoxy-7-phosphoheptulonate synthase: MUY14_24160, MUY14_24910.
(2) 2-Dehydro-3-deoxy-D-arabino-heptonate 7-phosphate => 3-Dehydroquinate. 2-Dehydro-3-deoxy-D-arabino-heptonate 7-phosphate <=> 3-Dehydroquinate + Orthophosphate (R03083, EC 4.2.3.4). Catalysed by 3-dehydroquinate synthase: aroB (MUY14_02490), aroB (MUY14_22705).
(3) 3-Dehydroquinate => 3-Dehydroshikimate. 3-Dehydroquinate <=> 3-Dehydroshikimate + H2O (R03084, EC 4.2.1.10). Catalysed by 3-dehydroquinate dehydratase II: aroQ (MUY14_22700).
(4) 3-Dehydroshikimate => Shikimate. Reaction R02413.
(5) Shikimate => Shikimate 3-phosphate. ATP + Shikimate <=> ADP + Shikimate 3-phosphate (R02412, EC 2.7.1.71). Catalysed by shikimate kinase: MUY14_22710.
(6) Shikimate 3-phosphate => 5-O-(1-Carboxyvinyl)-3-phosphoshikimate. Phosphoenolpyruvate + Shikimate 3-phosphate <=> Orthophosphate + 5-O-(1-Carboxyvinyl)-3-phosphoshikimate (R03460, EC 2.5.1.19). Catalysed by 3-phosphoshikimate 1-carboxyvinyltransferase: aroA (MUY14_45340).
(7) 5-O-(1-Carboxyvinyl)-3-phosphoshikimate => Chorismate. 5-O-(1-Carboxyvinyl)-3-phosphoshikimate <=> Chorismate + Orthophosphate (R01714, EC 4.2.3.5). Catalysed by chorismate synthase: aroC (MUY14_22715).

## Reaction sequence 13
(1) Chorismate => Anthranilate. Chorismate + Ammonia <=> Anthranilate + Pyruvate + H2O (R00985, EC 4.1.3.27). Catalysed by anthranilate synthase component I: MUY14_25000. Alternatively: Chorismate + L-Glutamine <=> Anthranilate + Pyruvate + L-Glutamate (R00986, EC 4.1.3.27). Catalysed by anthranilate synthase component I: MUY14_25000.
(2) Anthranilate => N-(5-Phospho-D-ribosyl)anthranilate. N-(5-Phospho-D-ribosyl)anthranilate + Diphosphate <=> Anthranilate + 5-Phospho-alpha-D-ribose 1-diphosphate (R01073, EC 2.4.2.18). Catalysed by anthranilate phosphoribosyltransferase: trpD (MUY14_25480).
(3) N-(5-Phospho-D-ribosyl)anthranilate <=> 1-(2-Carboxyphenylamino)-1-deoxy-D-ribulose 5-phosphate (R03509, EC 5.3.1.24). Catalysed by phosphoribosyl isomerase A: priA.
(4) 1-(2-Carboxyphenylamino)-1-deoxy-D-ribulose 5-phosphate => Indoleglycerol phosphate. 1-(2-Carboxyphenylamino)-1-deoxy-D-ribulose 5-phosphate <=> Indoleglycerol phosphate + CO2 + H2O (R03508, EC 4.1.1.48). Catalysed by indole-3-glycerol phosphate synthase: trpC (MUY14_24990).
(5) Indoleglycerol phosphate => L-Tryptophan. L-Serine + Indoleglycerol phosphate <=> L-Tryptophan + D-Glyceraldehyde 3-phosphate + H2O (R02722, EC 4.2.1.20). Catalysed by tryptophan synthase alpha chain: trpA (MUY14_24980); tryptophan synthase beta chain: trpB (MUY14_24985); tryptophan synthase beta chain: MUY14_01550, MUY14_10560.

## Reaction sequence 14
(1) Chorismate <=> Prephenate (R01715, EC 5.4.99.5). Catalysed by chorismate mutase: MUY14_30940, MUY14_32845.
(2) Prephenate => Phenylpyruvate. Prephenate <=> Phenylpyruvate + H2O + CO2 (R01373, EC 4.2.1.51). Catalysed by prephenate dehydratase: pheA (MUY14_35735).
(3) Phenylpyruvate => L-Phenylalanine. L-Phenylalanine + 2-Oxoglutarate <=> Phenylpyruvate + L-Glutamate (R00694, EC 2.6.1.9). Catalysed by histidinol-phosphate aminotransferase: cobC, MUY14_25180, hisC.

## Reaction sequence 15
(1) Chorismate => Prephenate. Reaction R01715 (MUY14_30940, MUY14_32845), as in step 1 of reaction sequence 14.
(2) Prephenate => 3-(4-Hydroxyphenyl)pyruvate. Prephenate + NAD+ <=> 3-(4-Hydroxyphenyl)pyruvate + CO2 + NADH + H+ (R01728, EC 1.3.1.12). Catalysed by prephenate dehydrogenase: MUY14_34970.
(3) 3-(4-Hydroxyphenyl)pyruvate => L-Tyrosine. L-Tyrosine + 2-Oxoglutarate <=> 3-(4-Hydroxyphenyl)pyruvate + L-Glutamate (R00734, EC 2.6.1.9). Catalysed by histidinol-phosphate aminotransferase: cobC, MUY14_25180, hisC.

## Reaction sequence 16 (genes listed for only part of it)
(1) D-Ribulose 5-phosphate + Formaldehyde <=> D-arabino-Hex-3-ulose 6-phosphate. Reaction R05338.
(2) D-arabino-Hex-3-ulose 6-phosphate <=> D-Fructose 6-phosphate. Reaction R05339.
(3) D-Fructose 6-phosphate <=> D-Fructose 1,6-bisphosphate. ATP + D-Fructose 6-phosphate <=> ADP + D-Fructose 1,6-bisphosphate (R00756, EC 2.7.1.11). Catalysed by ATP-dependent phosphofructokinase / diphosphate-dependent phosphofructokinase: MUY14_24155.
(4) D-Fructose 1,6-bisphosphate <=> D-Glyceraldehyde 3-phosphate. D-Fructose 1,6-bisphosphate <=> Glycerone phosphate + D-Glyceraldehyde 3-phosphate (R01068, EC 4.1.2.13). Catalysed by fructose-bisphosphate aldolase, class II: fbaA (MUY14_20750), MUY14_29505, fbaA (MUY14_38025); fructose-bisphosphate aldolase, class I: MUY14_08230.

## Further reactions
  L-Methionine => S-Adenosyl-L-methionine. Orthophosphate + Diphosphate + S-Adenosyl-L-methionine <=> ATP + L-Methionine + H2O (R00177, EC 2.5.1.6). Catalysed by S-adenosylmethionine synthetase: metK (MUY14_22595).
  L-Arginine => L-Ornithine + Urea. L-Arginine + H2O <=> L-Ornithine + Urea (R00551, EC 3.5.3.1). Catalysed by arginase: MUY14_01545, MUY14_27650.
  O-Phospho-L-homoserine => L-Threonine. O-Phospho-L-homoserine + H2O <=> L-Threonine + Orthophosphate (R01466, EC 4.2.3.1). Catalysed by threonine synthase: MUY14_13985, thrC (MUY14_45210).
  (R)-2-Methylmalate => 2-Methylmaleate. (R)-2-Methylmalate <=> 2-Methylmaleate + H2O (R03896, EC 4.2.1.35). Catalysed by 3-isopropylmalate/(R)-2-methylmalate dehydratase large subunit: leuC (MUY14_27840); 3-isopropylmalate/(R)-2-methylmalate dehydratase small subunit: leuD (MUY14_27835).
  2-Methylmaleate => D-erythro-3-Methylmalate. 2-Methylmaleate + H2O <=> D-erythro-3-Methylmalate (R03898, EC 4.2.1.35). Catalysed by 3-isopropylmalate/(R)-2-methylmalate dehydratase large subunit: leuC; 3-isopropylmalate/(R)-2-methylmalate dehydratase small subunit: leuD.
  L-Arogenate => L-Phenylalanine. L-Arogenate <=> L-Phenylalanine + H2O + CO2 (R00691, EC 4.2.1.51). Catalysed by prephenate dehydratase: pheA.
  O-Acetyl-L-serine + Hydrogen sulfide => L-Cysteine. O-Acetyl-L-serine + Hydrogen sulfide <=> L-Cysteine + Acetate (R00897, EC 2.5.1.47). Catalysed by cysteine synthase: MUY14_15690, MUY14_34075.
  L-Serine + L-Homocysteine => L-Cystathionine. L-Serine + L-Homocysteine <=> L-Cystathionine + H2O (R01290, EC 4.2.1.22). Catalysed by cystathionine beta-synthase: MUY14_43675.
  L-Aspartate 4-semialdehyde => L-2,4-Diaminobutanoate. L-Glutamate + L-Aspartate 4-semialdehyde <=> 2-Oxoglutarate + L-2,4-Diaminobutanoate (R06977, EC 2.6.1.76). Catalysed by diaminobutyrate-2-oxoglutarate transaminase: ectB (MUY14_40725).
  Pyruvate => Oxaloacetate. ATP + Pyruvate + HCO3- <=> ADP + Orthophosphate + Oxaloacetate (R00344, EC 6.4.1.1). Catalysed by pyruvate carboxylase: MUY14_27655.
  3-Methyl-2-oxobutanoic acid => alpha-Isopropylmalate. alpha-Isopropylmalate + CoA <=> Acetyl-CoA + 3-Methyl-2-oxobutanoic acid + H2O (R01213, EC 2.3.3.13). Catalysed by 2-isopropylmalate synthase: cimA (MUY14_27980), leuA (MUY14_39290).
  alpha-Isopropylmalate => (2R,3S)-3-Isopropylmalate. (2R,3S)-3-Isopropylmalate <=> alpha-Isopropylmalate (R10170, EC 4.2.1.33). Catalysed by 3-isopropylmalate/(R)-2-methylmalate dehydratase large subunit: leuC; 3-isopropylmalate/(R)-2-methylmalate dehydratase small subunit: leuD.
  L-Aspartate => L-Asparagine. ATP + L-Aspartate + L-Glutamine + H2O <=> AMP + Diphosphate + L-Asparagine + L-Glutamate (R00578, EC 6.3.5.4). Catalysed by asparagine synthase (glutamine-hydrolysing): asnB (MUY14_21085), asnB (MUY14_25505), asnB (MUY14_27025), asnB (MUY14_33820).
  L-Glutamate => L-Glutamine. ATP + L-Glutamate + Ammonia <=> ADP + Orthophosphate + L-Glutamine (R00253, EC 6.3.1.2). Catalysed by glutamine synthetase: MUY14_22910, MUY14_23460, MUY14_24960, MUY14_27450, glnA (MUY14_30600), glnA (MUY14_30655).
  L-Glutamine => L-Glutamate. 2 L-Glutamate + NADP+ <=> L-Glutamine + 2-Oxoglutarate + NADPH + H+ (R00114, EC 1.4.1.13). Catalysed by glutamate synthase (NADPH) large chain: gltB (MUY14_01375), gltB (MUY14_24930).
  Glycine <=> L-Serine. 5,10-Methylenetetrahydrofolate + Glycine + H2O <=> Tetrahydrofolate + L-Serine (R00945, EC 2.1.2.1). Catalysed by glycine hydroxymethyltransferase: MUY14_27405, MUY14_39840, MUY14_46650.
  L-Serine => Pyruvate. L-Serine <=> Pyruvate + Ammonia (R00220, EC 4.3.1.17). Catalysed by L-serine dehydratase: MUY14_27395.
  (S)-1-Pyrroline-5-carboxylate => L-Proline. L-Proline + NAD+ <=> (S)-1-Pyrroline-5-carboxylate + NADH + H+ (R01248, EC 1.5.1.2). Catalysed by pyrroline-5-carboxylate reductase: proC.
  O-Phospho-L-serine => L-Cysteine. O-Phospho-L-serine + Hydrogen sulfide <=> L-Cysteine + Orthophosphate (R07274, EC 2.5.1.47). Catalysed by cysteine synthase: MUY14_15690, MUY14_34075.
  L-Histidinol => L-Histidine. L-Histidinol + 2 NAD+ + H2O <=> L-Histidine + 2 NADH + 2 H+ (R01158, EC 1.1.1.23). Catalysed by histidinol dehydrogenase: hisD.
  L-Leucine <=> 4-Methyl-2-oxopentanoate. L-Leucine + 2-Oxoglutarate <=> 4-Methyl-2-oxopentanoate + L-Glutamate (R01090, EC 2.6.1.42). Catalysed by branched-chain amino acid aminotransferase: MUY14_25565.

This pathway is Biosynthesis of amino acids - Amycolatopsis sp. FBCC-B4732.
KEGG pathway aprt01230
Class: Pathway map

This map presents a modular architecture of the biosynthesis pathways of twenty amino acids, which may be viewed as consisting of the core part and its extensions. The core part is the KEGG module for conversion of three-carbon compounds from glyceraldehyde-3P to pyruvate, together with the pathways around serine and glycine. This KEGG module is the most conserved one in the KEGG MODULE database and is found in almost all the completely sequenced genomes. The extensions are the pathways containing the reaction modules RM001, RM033, RM032, and RM002 for biosynthesis of branched-chain amino acids (left) and basic amino acids (bottom), and the pathways for biosynthesis of histidine and aromatic amino acids (top right). It is interesting to note that the so-called essential amino acids that cannot be synthesized in human and other organisms generally appear in these extensions. Furthermore, the bottom extension of basic amino acids appears to be most divergent containing multiple pathways for lysine biosynthesis and multiple gene sets for arginine biosynthesis.

## Modules complete in this genome
  Valine/isoleucine biosynthesis, pyruvate => valine / 2-oxobutanoate => isoleucine (M00019)
  Serine biosynthesis, glycerate-3P => serine (M00020)
  Histidine biosynthesis, PRPP => histidine (M00026)
  Ornithine biosynthesis, glutamate => ornithine (M00028)
  Ectoine biosynthesis, aspartate => ectoine (M00033)
  Citrate cycle, first carbon oxidation, oxaloacetate => 2-oxoglutarate (M00010)
  Glycolysis, core module involving three-carbon compounds (M00002)
  Pentose phosphate pathway, non-oxidative phase, fructose-6P => ribose-5P (M00007)
  Proline biosynthesis, glutamate => proline (M00015)
  Lysine biosynthesis, succinyl-DAP pathway, aspartate => lysine (M00016)
  Methionine biosynthesis, aspartate => homoserine => methionine (M00017)
  Threonine biosynthesis, aspartate => homoserine => threonine (M00018)
  Isoleucine biosynthesis, threonine => 2-oxobutanoate => isoleucine (M00570)
  Leucine biosynthesis, 2-oxoisovalerate => 2-oxoisocaproate (M00432)
  Arginine biosynthesis, ornithine => arginine (M00844)
